Valine, leucine and isoleucine degradation in Gardnerella vaginalis
Subsystem of 2702.493 (emmamglass/bacterialvaginosis_interactions), a genome-scale metabolic model of Gardnerella vaginalis. It holds 4 reactions and 3 genes.
The model file names no subsystems; reactions are grouped by the subsystem or pathway that their identifiers have in BiGG, VMH, KEGG or MetaCyc, so a group may be only a fragment of its pathway.
Identifiers like gvh:HMPREF9231_0841 are KEGG genes, often of other species, which seem to stand in for this genome's matching genes.

- 2-Oxoglutarate + L-Valine <=> L-Glutamate + 3-Methyl-2-oxobutanoate in the cytosol. Valine Transaminase (EC 2.6.1.42, 2.6.1.6), encoded by gvh:HMPREF9231_0841.
- L-Isoleucine + 2-Oxoglutarate <=> 3MOP + L-Glutamate in the cytosol. Isoleucine Transaminase (EC 2.6.1.42), encoded by gvh:HMPREF9231_0841.
- L-Leucine + 2-Oxoglutarate <=> 4MOP + L-Glutamate in the cytosol. BRANCHED-CHAINAMINOTRANSFERLEU-RXN (EC 2.6.1.42, 2.6.1.6, 2.6.1.67), encoded by gvh:HMPREF9231_0841.
- ATP + Propionyl-CoA + H2CO3 => D-methylmalonyl-CoA + ADP + Phosphate + H+ in the cytosol. Propionyl-Coa Carboxylase (EC 6.4.1.3), encoded by gvg:HMPREF0421_21230 or gvh:HMPREF9231_0304.